Nostoc-punctiforme (paromita98/RECONSTRUCTION-OF-GENOME-SCALE-METABOLIC-MODEL): glucosylglycerol biosynthesis
Organism: Nostoc punctiforme
8 reactions and 2 genes.

1. sn-Glycerol-3-phosphate:NAD+ 2-oxidoreductase, EC 1.1.1.8
   H+ + NADH + Glycerone-phosphate -> NAD + Glycerol-3-phosphate  (cytosol)
   Genes: NC_010628_1_1176935_1177840

2. sn-Glycerol-3-phosphate:NADP+ 2-oxidoreductase, EC 1.1.1.94
   H+ + NADPH + Glycerone-phosphate -> NADP + Glycerol-3-phosphate  (cytosol)
   Genes: NC_010628_1_1176935_1177840

3. ATP:alpha-D-glucose-1-phosphate adenylyltransferase, EC 2.7.7.27
   ATP + Glucose-1-phosphate <-> PPi + ADPglucose  (cytosol)
   Genes: NC_010628_1_7528732_7527446

4. alpha-D-Glucose 1-phosphate 1,6-phosphomutase, EC 5.4.2.2, 2.7.5.1
   Glucose-1-phosphate <-> D-glucose-6-phosphate  (cytosol)

5. D-Ribose 1,5-phosphomutase, EC 5.4.2.2, 2.7.5.1
   Ribose 1-phosphate <-> ribose-5-phosphate  (cytosol)

6. alpha-D-Hexose 1-phosphate 1,6-phosphomutase, EC 5.4.2.2, 2.7.5.1
   alpha-D-Hexose 1-phosphate <-> alpha-D-Hexose 6-phosphate  (cytosol)

7. alpha-D-glucose 1,6-phosphomutase, EC 5.4.2.2, 2.7.5.1
   Glucose-1-phosphate <-> beta-D-Glucose 6-phosphate  (cytosol)

8. D-Ribose 1,5-phosphomutase, EC 5.4.2.2, 2.7.5.1
   Ribose 1-phosphate <-> alpha-D-Ribose 5-phosphate  (cytosol)

Genes: NC_010628_1_1176935_1177840, NC_010628_1_7528732_7527446